One subsystem of 158787.0 (lanl/friendlyNets), a genome-scale metabolic model of Bifidobacterium scardovii: 13 reactions and 7 genes.
The model file names no subsystems; reactions are grouped by the subsystem or pathway that their identifiers have in BiGG, VMH, KEGG or MetaCyc, so a group may be only a fragment of its pathway.

reaction | equation | compartment | EC | gene rule | PMID
1-Deoxy-D-xylulose-5-phosphate isomeroreductase | 2-C-methyl-D-erythritol4-phosphate + NADP <=> 1-deoxy-D-xylulose5-phosphate + NADPH + H+ | cytosol | 1.1.1.267 | KFI94774.1 | -
CTP: 2-C-Methyl-D-erythritol 4-phosphate cytidylyltransferase | CTP + 2-C-methyl-D-erythritol4-phosphate => PPi + 4--cytidine5-diphospho-2-C-methyl-D-erythritol | cytosol | 2.7.7.60 | KFI95787.1 | -
ATP:4-(Cytidine 5'-diphospho)-2-C-methyl-D-erythritol 2-phosphotransferase | 4--cytidine5-diphospho-2-C-methyl-D-erythritol + ATP => ADP + H+ + 2-phospho-4--cytidine5-diphospho-2-C-methyl-D-erythritol | cytosol | 2.7.1.148 | KFI90712.1 | -
2-Phospho-4-(cytidine 5'-diphospho)-2-C-methyl-D-erythritol CMP-lyase (cyclizing) | 2-phospho-4--cytidine5-diphospho-2-C-methyl-D-erythritol <=> 2-C-methyl-D-erythritol2-4-cyclodiphosphate + CMP | cytosol | 4.6.1.12 | KFI95101.1 | -
(E)-4-hydroxy-3-methylbut-2-en-1-yl-diphosphate:oxidized ferredoxinoxidoreductase (hydrating) | 2 H+ + 2-C-methyl-D-erythritol2-4-cyclodiphosphate + 2 Reducedferredoxin => H2O + 1-Hydroxy-2-methyl-2-butenyl 4-diphosphate + 2 Oxidizedferredoxin | cytosol | 1.17.7.1 | - | -
1-hydroxy-2-methyl-2-(E)-butenyl 4-diphosphate reductase (dmpp) | 1-Hydroxy-2-methyl-2-butenyl 4-diphosphate + NADH + H+ => DMAPP + H2O + NAD | cytosol | 1.17.1.2 | KFI94533.1 | -
Dimethylallyl-diphosphate:isopentenyl-diphosphate | Isopentenyldiphosphate + DMAPP => Geranyldiphosphate + PPi + H+ | cytosol | 2.5.1.1 | - | -
Geranyl-diphosphate:isopentenyl-diphosphate geranyltrans-transferase | Isopentenyldiphosphate + Geranyldiphosphate => PPi + H+ + Farnesyldiphosphate | cytosol | 2.5.1.10 | - | -
trans,trans-Farnesyl-diphosphate:isopentenyl-diphosphate farnesyltranstransferase | Isopentenyldiphosphate + Farnesyldiphosphate => Geranylgeranyl diphosphate + PPi + H+ | cytosol | 2.5.1.29 | KFI94860.1 | -
(2E,6E)-farnesyl-diphosphate:isopentenyl-diphosphate farnesyltranstransferase (adding 4 isopentenyl units) | 4 Isopentenyldiphosphate + Farnesyldiphosphate => 4 PPi + 4 H+ + all-trans-Heptaprenyl diphosphate | cytosol | 2.5.1.30 | - | -
isopentenyl-diphosphate:NAD(P)+ oxidoreductase | NADPH + H+ + 1-Hydroxy-2-methyl-2-butenyl 4-diphosphate => H2O + NADP + Isopentenyldiphosphate | cytosol | 1.17.1.2 | KFI94533.1 | -
(2Z,6E)-farnesyl-diphosphate:isopentenyl-diphosphate farnesylcistransferase (adding 7 isopentenyl units) | (2Z,6E)-Farnesyl diphosphate + 7 Isopentenyldiphosphate => (2Z,6Z,10Z,14Z,18Z,22Z,26Z,30Z,34E)-Decaprenyl diphosphate + 7 PPi + 7 H+ | cytosol | 2.5.1.86 | KFI94778.1 | -
(2E,6E)-farnesyl-diphosphate:isopentenyl-diphosphate cistransferase (adding 8 isopentenyl units) | 7 Isopentenyldiphosphate + trans,trans,cis-Geranylgeranyl diphosphate => 7 PPi + 7 H+ + Bactoprenyl diphosphate | cytosol | 2.5.1.31 | - | -

Subsystem: Terpenoid backbone biosynthesis